PHLOROGLUCINOL-DEG-PWY in an organism or community that the file does not name
Subsystem of GCF_000154205.1_ASM15420v1_genomic (zimmmermann-kogadeeva-group/GEMsembler), a genome-scale metabolic model of an organism or community that the file does not name. It holds 5 reactions and 1 gene.

1. Butanoyl-CoA:acetate CoA-transferase, EC 2.8.3.1, 2.8.3.8
   Acetate + Butyryl-CoA ⇌ Acetyl-CoA + Butyrate  (cytosol)
   Genes: NZ_DS362223.1_29086_28067
   KEGG R01179; MetaNetX MNXR106854

2. Acetoacetyl-CoA:acetate CoA-transferase, EC 2.8.3.1, 2.8.3.8
   Acetate + Acetoacetyl-CoA ⇌ Acetyl-CoA + Acetoacetate  (cytosol)
   Genes: NZ_DS362223.1_29086_28067
   KEGG R01359; MetaNetX MNXR95193

3. 3-hydroxy-5-oxohexanoyl-CoA:acetate CoA-transferase, EC 2.8.3.1, 2.8.3.8
   H+ + Acetyl-CoA + 3-Hydroxy-5-oxohexanoate ⇌ Acetate + 3-Hydroxy-5-oxohexanoyl-CoA  (cytosol)
   Genes: NZ_DS362223.1_29086_28067
   KEGG R07832; MetaNetX MNXR111417

4. Acyl-CoA:acetate CoA-transferase, EC 2.8.3.1, 2.8.3.8
   Acetate + Acyl-CoA → H+ + Acetyl-CoA + Alkanate  (cytosol)
   Genes: NZ_DS362223.1_29086_28067
   KEGG R00393; MetaNetX MNXR106511

5. Acetyl-CoA:hexanoate-CoA transferase, EC 2.8.3.1, 2.8.3.8
   Acetyl-CoA + Hexanoate ⇌ Acetate + Hexanoyl-CoA  (cytosol)
   Genes: NZ_DS362223.1_29086_28067